Threonine and Lysine Metabolism in Blautia hydrogenotrophica DSM 10507
Subsystem of MegaModel for ASV00336;seqs=68229;samples=314 from 1 members (ModelSEED/MicrobiomeNotebooks), a genome-scale metabolic model of Blautia hydrogenotrophica DSM 10507. It holds 8 reactions and 13 genes.
The model file names no subsystems; reactions are grouped by the subsystem or pathway that their identifiers have in BiGG, VMH, KEGG or MetaCyc, so a group may be only a fragment of its pathway.

1. L-2-amino-3-oxobutanoate decarboxylation (spontaneous), EC 1.1.1.381
   L-2-amino-3-oxobutanoic acid + proton -> ammonioacetone + Carbon dioxide  (cytosol)

2. diaminopimelate epimerase, EC 5.1.1.7
   LL-2,6-Diaminoheptanedioate <-> meso-2,6-Diaminoheptanedioate  (cytosol)
   Genes: 476272.5.2163.peg

3. homoserine dehydrogenase (NADPH), EC 1.1.1.3
   L-homoserine + Nicotinamide adenine dinucleotide phosphate <-> L-Aspartate 4-semialdehyde + proton + Nicotinamide adenine dinucleotide phosphate - reduced  (cytosol)
   Genes: 476272.5.1589.peg or 476272.5.846.peg

4. aspartate-semialdehyde dehydrogenase, EC 1.2.1.11
   L-Aspartate 4-semialdehyde + Nicotinamide adenine dinucleotide phosphate + hydrogenphosphate <-> 4-Phospho-L-aspartate + proton + Nicotinamide adenine dinucleotide phosphate - reduced  (cytosol)
   Genes: 476272.5.363_2.peg

5. dihydrodipicolinate synthase, EC 4.3.3.7
   L-Aspartate 4-semialdehyde + Pyruvate -> 2,3-Dihydrodipicolinate + 2 Water + proton  (cytosol)
   Genes: 476272.5.peg.1327 or 476272.5.peg.1451 or 476272.5.peg.20 or 476272.5.peg.334 or 476272.5.peg.737 or 476272.5.peg.872

6. dihydrodipicolinate reductase (NADPH), EC 1.3.1.26
   2,3-Dihydrodipicolinate + proton + Nicotinamide adenine dinucleotide phosphate - reduced -> Nicotinamide adenine dinucleotide phosphate + 2,3,4,5-Tetrahydrodipicolinate  (cytosol)
   Genes: 476272.5.peg.1452

7. homoserine kinase, EC 2.7.1.39
   ATP + L-homoserine -> O-phosphonato-L-homoserine(2-) + ADP + proton  (cytosol)
   Genes: 476272.5.847_7.peg

8. Threonine Synthase, EC 4.2.3.1
   Water + O-phosphonato-L-homoserine(2-) -> hydrogenphosphate + L-threonine  (cytosol)
   Genes: 476272.5.1634.peg